One subsystem of AGORA2 Streptococcus agalactiae CCUG 37738, a genome-scale metabolic model of Streptococcus agalactiae CCUG 37738, version 2.01: 128 reactions and 40 genes.

1. 14-methyl-hexa-decanoyl-ACP[acyl-carrier-protein] transferase, EC 2.3.1.180
   14-methyl-hexa-decanoyl-ACP + CoA <=> acyl carrier protein + fa12coa,Anteiso-C17:0 CoA Anteisoheptadecanoyl-CoA  (cytosol)
   Genes: WP_001045399.1 or SAG0061_RS115310

2. 2-methylbutanoyl-CoA[acyl-carrier-protein] transferase, EC 2.3.1.180
   2-methylbutanoyl-CoA(4-) + acyl carrier protein <=> 2-methylbutanoyl-ACP,2-methylbutyryl-ACP + CoA  (cytosol)
   Genes: SAG0061_RS115310 or WP_001045399.1

3. 12-methyl-tetra-decanoyl-ACP[acyl-carrier-protein] transferase, EC 2.3.1.180
   12-methyl-tetra-decanoyl-ACP + CoA <=> acyl carrier protein + fa4coa,Anteiso-C15:0 CoA Anteisopentadecanoyl-CoA  (cytosol)
   Genes: SAG0061_RS115310 or WP_001045399.1

4. 2-methylpropionyl-CoA[acyl-carrier-protein] transferase, EC 2.3.1.180
   acyl carrier protein + isobutyryl-CoA(4-) <=> 2-methylpropionyl-ACP,isobutyryl-ACP + CoA  (cytosol)
   Genes: SAG0061_RS115310 or WP_001045399.1

5. 14-methyl-pentadecanoyl-ACP[acyl-carrier-protein] transferase, EC 2.3.1.180
   14-methyl-pentadecanoyl-ACP + CoA <=> acyl carrier protein + fa6coa,Iso-C16:0 CoA Isohexadecanoyl-CoA  (cytosol)
   Genes: SAG0061_RS115310 or WP_001045399.1

6. 15-methyl-hexa-decanoyl-ACP[acyl-carrier-protein] transferase, EC 2.3.1.180
   15-methyl-hexa-decanoyl-ACP + CoA <=> acyl carrier protein + fa11coa, Iso-C17:0 CoA Isoheptadecanoyl-CoA  (cytosol)
   Genes: WP_001045399.1 or SAG0061_RS115310

7. 13-methyl-tetra-decanoyl-ACP[acyl-carrier-protein] transferase, EC 2.3.1.180
   13-methyl-tetra-decanoyl-ACP + CoA <=> acyl carrier protein + fa3coa,Iso-C15:0 CoA Isopentadecanoyl-CoA  (cytosol)
   Genes: SAG0061_RS115310 or WP_001045399.1

8. 12-methyl-tridecanoyl-ACP[acyl-carrier-protein] transferase, EC 2.3.1.180
   12-methyl-tridecanoyl-ACP + CoA <=> acyl carrier protein + fa1coa,Iso-C14:0 CoA Isotetradecanoyl-CoA  (cytosol)
   Genes: WP_001045399.1 or SAG0061_RS115310

9. 3-methylbutanoyl-CoA[acyl-carrier-protein] transferase, EC 2.3.1.180
   acyl carrier protein + Isovaleryl-CoA <=> 3-methylbutanoyl-ACP,isovaleryl-ACP + CoA  (cytosol)
   Genes: SAG0061_RS115310 or WP_001045399.1

10. hexadecanoyl-ACP[acyl-carrier-protein] transferase, EC 2.3.1.180
   CoA + Palmitoyl-ACP (n-C16:0ACP) <=> acyl carrier protein + Palmitoyl-CoA (n-C16:0CoA)  (cytosol)
   Genes: SAG0061_RS115310 or WP_001045399.1

11. stearyl-ACP[acyl-carrier-protein] transferase, EC 2.3.1.180
   CoA + Octadecanoyl-ACP (n-C18:0ACP) <=> acyl carrier protein + Stearoyl-CoA (n-C18:0CoA)  (cytosol)
   Genes: WP_001045399.1 or SAG0061_RS115310

12. tetradecanoyl-ACP[acyl-carrier-protein] transferase, EC 2.3.1.180
   CoA + Myristoyl-ACP (n-C14:0ACP) <=> acyl carrier protein + Tetradecanoyl-CoA (n-C14:0CoA)  (cytosol)
   Genes: SAG0061_RS115310 or WP_001045399.1

13. myristoyl-1-acylglycerol-3-phosphate O-acyltransferase, EC 2.3.1.51
   1-tetradecanoyl-sn-glycerol 3-phosphate + Tetradecanoyl-CoA (n-C14:0CoA) => CoA + 1,2-ditetradecanoyl-sn-glycerol 3-phosphate  (cytosol)
   Genes: SAG0061_RS112570

14. CDP-diacylglycerol synthetase (n-C14:0), EC 2.7.7.41
   CTP + H+ + 1,2-ditetradecanoyl-sn-glycerol 3-phosphate => CDP-1,2-ditetradecanoylglycerol + Diphosphate  (cytosol)
   Genes: QOR44_RS09075 [WP_000664686.1] or SAG0061_RS113665

15. Phosphatidylglycerol synthase (n-C14:0), EC 2.7.8.5
   CDP-1,2-ditetradecanoylglycerol + Glycerol 3-phosphate => CMP + H+ + Phosphatidylglycerophosphate (ditetradecanoyl, n-C14:0)  (cytosol)
   Genes: WP_000976003.1 or SAG0061_RS119050

16. phosphatidylglycerol phosphate phosphatase (n-C14:0), EC 3.1.3.27
   H2O + Phosphatidylglycerophosphate (ditetradecanoyl, n-C14:0) => Phosphatidylglycerol (ditetradecanoyl, n-C14:0) + phosphate  (cytosol)
   Genes: SAG0061_RS118405

17. myristoyl-cardiolipin synthase, EC 2.7.8.-
   2 Phosphatidylglycerol (ditetradecanoyl, n-C14:0) <=> cardiolipin (tetratetradecanoyl, n-C14:0) + Glycerol  (cytosol)
   Genes: SAG0061_RS120865

18. palmitoyl-cardiolipin synthase, EC 2.7.8.-
   2 Phosphatidylglycerol (dihexadecanoyl, n-C16:0) <=> cardiolipin (tetrahexadecanoyl, n-C16:0) + Glycerol  (cytosol)
   Genes: SAG0061_RS120865

19. stearoyl-cardiolipin synthase, EC 2.7.8.-
   2 Phosphatidylglycerol (dioctadecanoyl, n-C18:0) <=> cardiolipin (tetraoctadecanoyl, n-C18:0) + Glycerol  (cytosol)
   Genes: SAG0061_RS120865

20. anteisopentadecanoyl-cardiolipin synthase, EC 2.7.8.-
   2 Phosphatidylglycerol (12-methyl-tetradecanoyl, anteiso-C15) <=> cardiolipin (12-methyl-tetradecanoyl, anteiso-C15) + Glycerol  (cytosol)
   Genes: SAG0061_RS120865

21. anteisoheptadecanoyl-cardiolipin synthase, EC 2.7.8.-
   2 Phosphatidylglycerol (14-methyl-hexadecanoyl, anteiso-C17) <=> cardiolipin (14-methyl-hexadecanoyl, anteiso-C17) + Glycerol  (cytosol)
   Genes: SAG0061_RS120865

22. isotetradecanoyl-cardiolipin synthase, EC 2.7.8.-
   2 Phosphatidylglycerol (12-methyltridecanoyl, iso-C14) <=> cardiolipin (12-methyl-tridecanoyl, iso-C14) + Glycerol  (cytosol)
   Genes: SAG0061_RS120865

23. isopentadecanoyl-cardiolipin synthase, EC 2.7.8.-
   2 Phosphatidylglycerol (13-methyltetradecanoyl, iso-C15) <=> cardiolipin (13-methyl-tetradecanoyl, iso-C15) + Glycerol  (cytosol)
   Genes: SAG0061_RS120865

24. isohexadecanoyl-cardiolipin synthase, EC 2.7.8.-
   2 Phosphatidylglycerol (14-methylpentadecanoyl, iso-C16) <=> cardiolipin (14-methyl-pentadecanoyl, iso-C16) + Glycerol  (cytosol)
   Genes: SAG0061_RS120865

25. isoheptadecanoyl-cardiolipin synthase, EC 2.7.8.-
   2 Phosphatidylglycerol (15-methyl-hexadecanoyl, iso-C17) <=> cardiolipin (15-methyl-hexadecanoyl, iso-C17) + Glycerol  (cytosol)
   Genes: SAG0061_RS120865

26. Glycerol dehydrogenase, EC 1.1.1.6
   Glycerol + NAD+ => glycerone + H+ + NADH  (cytosol)
   Genes: (QOR44_RS01865 [WP_000862118.1] or SAG0061_RS120040 or QOR44_RS09470 [WP_000210838.1] or SAG0061_RS116575) or (SAG0061_RS120040 or QOR44_RS09470 [WP_000210838.1] or SAG0061_RS116575 or QOR44_RS01865 [WP_000862118.1])

27. Glycerol Kinase, EC 2.7.1.30
   ATP + Glycerol => ADP + Glycerol 3-phosphate + H+  (cytosol)
   Genes: glpK [WP_000093527.1] or SAG0061_RS119750

28. glycerol-3-phosphate acyltransferase (C12:0), EC 2.3.1.15
   Dodecanoyl-ACP (n-C12:0ACP) + Glycerol 3-phosphate => 1-acyl-sn-glycerol 3-phosphate(2-) + acyl carrier protein  (cytosol)
   Genes: WP_001021323.1 or (SAG0061_RS114945 and SAG0061_RS114125)

29. 1-tetradecanoyl-sn-glycerol 3-phosphate O-acyltransferase (n-C12:0), EC 2.3.1.51
   1-acyl-sn-glycerol 3-phosphate(2-) + Dodecanoyl-ACP (n-C12:0ACP) => acyl carrier protein + 1,2-didodecanoyl-sn-glycerol 3-phosphate  (cytosol)
   Genes: SAG0061_RS112570

30. CDP-diacylglycerol synthetase (n-C12:0), EC 2.7.7.41
   CTP + H+ + 1,2-didodecanoyl-sn-glycerol 3-phosphate => CDP-1,2-didodecanoylglycerol + Diphosphate  (cytosol)
   Genes: SAG0061_RS113665 or QOR44_RS09075 [WP_000664686.1]

31. Phosphatidylglycerol synthase (n-C12:0), EC 2.7.8.5
   CDP-1,2-didodecanoylglycerol + Glycerol 3-phosphate => CMP + H+ + Phosphatidylglycerophosphate (didodecanoyl, n-C12:0)  (cytosol)
   Genes: SAG0061_RS119050 or WP_000976003.1

32. phosphatidylglycerol phosphate phosphatase (n-C14:0), EC 3.1.3.27
   H2O + Phosphatidylglycerophosphate (didodecanoyl, n-C12:0) => Phosphatidylglycerol (didodecanoyl, n-C12:0) + phosphate  (cytosol)
   Genes: SAG0061_RS118405

33. glycerol-3-phosphate acyltransferase (C14:0), EC 2.3.1.15
   Glycerol 3-phosphate + Myristoyl-ACP (n-C14:0ACP) => 1-tetradecanoyl-sn-glycerol 3-phosphate + acyl carrier protein  (cytosol)
   Genes: WP_001021323.1 or (SAG0061_RS114125 and SAG0061_RS114945)

34. 1-tetradecanoyl-sn-glycerol 3-phosphate O-acyltransferase (n-C14:0), EC 2.3.1.51
   1-tetradecanoyl-sn-glycerol 3-phosphate + Myristoyl-ACP (n-C14:0ACP) => acyl carrier protein + 1,2-ditetradecanoyl-sn-glycerol 3-phosphate  (cytosol)
   Genes: SAG0061_RS112570

35. glycerol-3-phosphate acyltransferase (C14:1), EC 2.3.1.15
   Glycerol 3-phosphate + cis-tetradec-7-enoyl-[acyl-carrier protein] (n-C14:1) => 1-tetradec-7-enoyl-sn-glycerol 3-phosphate + acyl carrier protein  (cytosol)
   Genes: WP_001021323.1 or (SAG0061_RS114125 and SAG0061_RS114945)

36. 1-tetradec-7-enoyl-sn-glycerol 3-phosphate O-acyltransferase (n-C14:1), EC 2.3.1.51
   1-tetradec-7-enoyl-sn-glycerol 3-phosphate + cis-tetradec-7-enoyl-[acyl-carrier protein] (n-C14:1) => acyl carrier protein + 1,2-ditetradec-7-enoyl-sn-glycerol 3-phosphate  (cytosol)
   Genes: SAG0061_RS112570

37. CDP-diacylglycerol synthetase (n-C14:1), EC 2.7.7.41
   CTP + H+ + 1,2-ditetradec-7-enoyl-sn-glycerol 3-phosphate => CDP-1,2-ditetradec-7-enoylglycerol + Diphosphate  (cytosol)
   Genes: QOR44_RS09075 [WP_000664686.1] or SAG0061_RS113665

38. Phosphatidylglycerol synthase (n-C14:1), EC 2.7.8.5
   CDP-1,2-ditetradec-7-enoylglycerol + Glycerol 3-phosphate => CMP + H+ + Phosphatidylglycerophosphate (ditetradec-7-enoyl, n-C14:1)  (cytosol)
   Genes: SAG0061_RS119050 or WP_000976003.1

39. phosphatidylglycerol phosphate phosphatase (n-C14:1), EC 3.1.3.27
   H2O + Phosphatidylglycerophosphate (ditetradec-7-enoyl, n-C14:1) => Phosphatidylglycerol (ditetradec-7-enoyl, n-C14:1) + phosphate  (cytosol)
   Genes: SAG0061_RS118405

40. glycerol-3-phosphate acyltransferase (C16:0), EC 2.3.1.15
   Glycerol 3-phosphate + Palmitoyl-ACP (n-C16:0ACP) => 1-hexadecanoyl-sn-glycerol 3-phosphate + acyl carrier protein  (cytosol)
   Genes: WP_001021323.1 or (SAG0061_RS114945 and SAG0061_RS114125)

41. palmitoyl-1-acylglycerol-3-phosphate O-acyltransferase, EC 2.3.1.51
   1-hexadecanoyl-sn-glycerol 3-phosphate + Palmitoyl-CoA (n-C16:0CoA) => CoA + 1,2-dihexadecanoyl-sn-glycerol 3-phosphate  (cytosol)
   Genes: SAG0061_RS112570

42. CDP-diacylglycerol synthetase (n-C16:0), EC 2.7.7.41
   CTP + H+ + 1,2-dihexadecanoyl-sn-glycerol 3-phosphate => CDP-1,2-dihexadecanoylglycerol + Diphosphate  (cytosol)
   Genes: QOR44_RS09075 [WP_000664686.1] or SAG0061_RS113665

43. Phosphatidylglycerol synthase (n-C16:0), EC 2.7.8.5
   CDP-1,2-dihexadecanoylglycerol + Glycerol 3-phosphate => CMP + H+ + Phosphatidylglycerophosphate (dihexadecanoyl, n-C16:0)  (cytosol)
   Genes: WP_000976003.1 or SAG0061_RS119050

44. phosphatidylglycerol phosphate phosphatase (n-C16:0), EC 3.1.3.27
   H2O + Phosphatidylglycerophosphate (dihexadecanoyl, n-C16:0) => Phosphatidylglycerol (dihexadecanoyl, n-C16:0) + phosphate  (cytosol)
   Genes: SAG0061_RS118405

45. 1-hexadecanoyl-sn-glycerol 3-phosphate O-acyltransferase (n-C16:0), EC 2.3.1.51
   1-hexadecanoyl-sn-glycerol 3-phosphate + Palmitoyl-ACP (n-C16:0ACP) => acyl carrier protein + 1,2-dihexadecanoyl-sn-glycerol 3-phosphate  (cytosol)
   Genes: SAG0061_RS112570

46. glycerol-3-phosphate acyltransferase (C16:1), EC 2.3.1.15
   Glycerol 3-phosphate + cis-hexadec-9-enoyl-[acyl-carrier protein] (n-C16:1) => 1-hexadec-9-enoyl-sn-glycerol 3-phosphate + acyl carrier protein  (cytosol)
   Genes: WP_001021323.1 or (SAG0061_RS114125 and SAG0061_RS114945)

47. 1-hexadec-7-enoyl-sn-glycerol 3-phosphate O-acyltransferase (n-C16:1), EC 2.3.1.51
   1-hexadec-9-enoyl-sn-glycerol 3-phosphate + cis-hexadec-9-enoyl-[acyl-carrier protein] (n-C16:1) => acyl carrier protein + 1,2-dihexadec-9-enoyl-sn-glycerol 3-phosphate  (cytosol)
   Genes: SAG0061_RS112570

48. CDP-diacylglycerol synthetase (n-C16:1), EC 2.7.7.41
   CTP + H+ + 1,2-dihexadec-9-enoyl-sn-glycerol 3-phosphate => CDP-1,2-dihexadec-9-enoylglycerol + Diphosphate  (cytosol)
   Genes: SAG0061_RS113665 or QOR44_RS09075 [WP_000664686.1]

49. Phosphatidylglycerol synthase (n-C16:1), EC 2.7.8.5
   CDP-1,2-dihexadec-9-enoylglycerol + Glycerol 3-phosphate => CMP + H+ + Phosphatidylglycerophosphate (dihexadec-9-enoyl, n-C16:1)  (cytosol)
   Genes: SAG0061_RS119050 or WP_000976003.1

50. phosphatidylglycerol phosphate phosphatase (n-C16:1), EC 3.1.3.27
   H2O + Phosphatidylglycerophosphate (dihexadec-9-enoyl, n-C16:1) => Phosphatidylglycerol (dihexadec-9-enoyl, n-C16:1) + phosphate  (cytosol)
   Genes: SAG0061_RS118405

51. glycerol-3-phosphate acyltransferase (C18:0), EC 2.3.1.15
   Glycerol 3-phosphate + Octadecanoyl-ACP (n-C18:0ACP) => 1-octadecanoyl-sn-glycerol 3-phosphate + acyl carrier protein  (cytosol)
   Genes: WP_001021323.1 or (SAG0061_RS114125 and SAG0061_RS114945)

52. stearoyl-1-acylglycerol-3-phosphate O-acyltransferase, EC 2.3.1.51
   1-octadecanoyl-sn-glycerol 3-phosphate + Stearoyl-CoA (n-C18:0CoA) => CoA + 1,2-dioctadecanoyl-sn-glycerol 3-phosphate  (cytosol)
   Genes: SAG0061_RS112570

53. CDP-diacylglycerol synthetase (n-C18:0), EC 2.7.7.41
   CTP + H+ + 1,2-dioctadecanoyl-sn-glycerol 3-phosphate => CDP-1,2-dioctadecanoylglycerol + Diphosphate  (cytosol)
   Genes: QOR44_RS09075 [WP_000664686.1] or SAG0061_RS113665

54. Phosphatidylglycerol synthase (n-C18:0), EC 2.7.8.5
   CDP-1,2-dioctadecanoylglycerol + Glycerol 3-phosphate => CMP + H+ + Phosphatidylglycerophosphate (dioctadecanoyl, n-C18:0)  (cytosol)
   Genes: SAG0061_RS119050 or WP_000976003.1

55. phosphatidylglycerol phosphate phosphatase (n-C18:0), EC 3.1.3.27
   H2O + Phosphatidylglycerophosphate (dioctadecanoyl, n-C18:0) => Phosphatidylglycerol (dioctadecanoyl, n-C18:0) + phosphate  (cytosol)
   Genes: SAG0061_RS118405

56. Phosphatidylserine syntase (n-C18:0), EC 2.7.8.8
   CDP-1,2-dioctadecanoylglycerol + L-serine => CMP + H+ + phosphatidylserine (dioctadecanoyl, n-C18:0)  (cytosol)

57. Phosphatidylserine decarboxylase (n-C18:0), EC 4.1.1.65
   H+ + phosphatidylserine (dioctadecanoyl, n-C18:0) => CO2 + phosphatidylethanolamine (dioctadecanoyl, n-C18:0)  (cytosol)

58. Phosphatidate phosphatase (n-C18:0), EC 3.1.3.4
   H2O + 1,2-dioctadecanoyl-sn-glycerol 3-phosphate => 1,2-Diacyl-sn-glycerol (dioctadecanoyl, n-C18:0) + phosphate  (cytosol)

59. diacylglycerol kinase (n-C18:0), EC 2.7.1.107
   1,2-Diacyl-sn-glycerol (dioctadecanoyl, n-C18:0) + ATP => ADP + H+ + 1,2-dioctadecanoyl-sn-glycerol 3-phosphate  (cytosol)
   Genes: WP_000833757.1 or WP_025194628.1 or WP_000744293.1 or SAG0061_RS116710

60. 1-octadecanoyl-sn-glycerol 3-phosphate O-acyltransferase (n-C18:0), EC 2.3.1.51
   1-octadecanoyl-sn-glycerol 3-phosphate + Octadecanoyl-ACP (n-C18:0ACP) => acyl carrier protein + 1,2-dioctadecanoyl-sn-glycerol 3-phosphate  (cytosol)
   Genes: SAG0061_RS112570

61. glycerol-3-phosphate acyltransferase (C18:1), EC 2.3.1.15
   Glycerol 3-phosphate + cis-octadec-11-enoyl-[acyl-carrier protein] (n-C18:1) => 1-octadec-11-enoyl-sn-glycerol 3-phosphate + acyl carrier protein  (cytosol)
   Genes: WP_001021323.1 or (SAG0061_RS114125 and SAG0061_RS114945)

62. 1-octadec-7-enoyl-sn-glycerol 3-phosphate O-acyltransferase (n-C18:1), EC 2.3.1.51
   1-octadec-11-enoyl-sn-glycerol 3-phosphate + cis-octadec-11-enoyl-[acyl-carrier protein] (n-C18:1) => acyl carrier protein + 1,2-dioctadec-11-enoyl-sn-glycerol 3-phosphate  (cytosol)
   Genes: SAG0061_RS112570

63. CDP-diacylglycerol synthetase (n-C18:1), EC 2.7.7.41
   CTP + H+ + 1,2-dioctadec-11-enoyl-sn-glycerol 3-phosphate => CDP-1,2-dioctadec-11-enoylglycerol + Diphosphate  (cytosol)
   Genes: SAG0061_RS113665 or QOR44_RS09075 [WP_000664686.1]

64. Phosphatidylglycerol synthase (n-C18:1), EC 2.7.8.5
   CDP-1,2-dioctadec-11-enoylglycerol + Glycerol 3-phosphate => CMP + H+ + Phosphatidylglycerophosphate (dioctadec-11-enoyl, n-C18:1)  (cytosol)
   Genes: WP_000976003.1 or SAG0061_RS119050

65. phosphatidylglycerol phosphate phosphatase (n-C18:1), EC 3.1.3.27
   H2O + Phosphatidylglycerophosphate (dioctadec-11-enoyl, n-C18:1) => Phosphatidylglycerol (dioctadec-11-enoyl, n-C18:1) + phosphate  (cytosol)
   Genes: SAG0061_RS118405

66. anteisopentadecanoyl-glycerol-3-phosphate O-acyltransferase, EC 2.3.1.15
   fa4coa,Anteiso-C15:0 CoA Anteisopentadecanoyl-CoA + Glycerol 3-phosphate + H+ => 1-anteisopentadecanoyl-sn-glycerol 3-phosphate (12-methyl-tetradecanoyl, anteiso-C15) + CoA  (cytosol)
   Genes: WP_001021323.1 or (SAG0061_RS114125 and SAG0061_RS114945)

67. anteisopentadecanoyl-1-acylglycerol-3-phosphate O-acyltransferase, EC 2.3.1.51
   1-anteisopentadecanoyl-sn-glycerol 3-phosphate (12-methyl-tetradecanoyl, anteiso-C15) + fa4coa,Anteiso-C15:0 CoA Anteisopentadecanoyl-CoA => CoA + H+ + 1,2-dianteisopentadecanoyl-sn-glycerol 3-phosphate (12-methyl-tetradecanoyl, anteiso-C15)  (cytosol)
   Genes: SAG0061_RS112570

68. anteisopentadecanoyl-phosphatidate cytidylyltransferase, EC 2.7.7.41
   CTP + H+ + 1,2-dianteisopentadecanoyl-sn-glycerol 3-phosphate (12-methyl-tetradecanoyl, anteiso-C15) => CDP-1,2-dianteisopentadecanoylglycerol (12-methyl-tetradecanoyl, anteiso-C15) + Diphosphate  (cytosol)
   Genes: SAG0061_RS113665 or QOR44_RS09075 [WP_000664686.1]

69. anteisopentadecanoyl-CDPdiacylglycerolsn-glycerol-3-phosphate 3-phosphatidyltransferase, EC 2.7.8.5
   CDP-1,2-dianteisopentadecanoylglycerol (12-methyl-tetradecanoyl, anteiso-C15) + Glycerol 3-phosphate => CMP + H+ + Phosphatidylglycerophosphate (12-methyl-tetradecanoyl, anteiso-C15)  (cytosol)
   Genes: WP_000976003.1 or SAG0061_RS119050

70. anteisopentadecanoyl-Phosphatidylglycerophosphate phosphohydrolase, EC 3.1.3.27
   H2O + Phosphatidylglycerophosphate (12-methyl-tetradecanoyl, anteiso-C15) => Phosphatidylglycerol (12-methyl-tetradecanoyl, anteiso-C15) + phosphate  (cytosol)
   Genes: SAG0061_RS118405

71. anteisoheptadecanoyl-glycerol-3-phosphate O-acyltransferase, EC 2.3.1.15
   fa12coa,Anteiso-C17:0 CoA Anteisoheptadecanoyl-CoA + Glycerol 3-phosphate => 1-anteisoheptadecanoyl-sn-glycerol 3-phosphate (14-methyl-hexadecanoyl, anteiso-C17) + CoA  (cytosol)
   Genes: WP_001021323.1 or (SAG0061_RS114125 and SAG0061_RS114945)

72. anteisoheptadecanoyl-1-acylglycerol-3-phosphate O-acyltransferase, EC 2.3.1.51
   1-anteisoheptadecanoyl-sn-glycerol 3-phosphate (14-methyl-hexadecanoyl, anteiso-C17) + fa12coa,Anteiso-C17:0 CoA Anteisoheptadecanoyl-CoA => CoA + 1,2-dianteisoheptadecanoyl-sn-glycerol 3-phosphate (14-methyl-hexadecanoyl, anteiso-C17)  (cytosol)
   Genes: SAG0061_RS112570

73. anteisoheptadecanoyl-phosphatidate cytidylyltransferase, EC 2.7.7.41
   CTP + H+ + 1,2-dianteisoheptadecanoyl-sn-glycerol 3-phosphate (14-methyl-hexadecanoyl, anteiso-C17) => CDP-1,2-dianteisoheptadecanoylglycerol (14-methyl-hexadecanoyl, anteiso-C17) + Diphosphate  (cytosol)
   Genes: SAG0061_RS113665 or QOR44_RS09075 [WP_000664686.1]

74. anteisoheptadecanoyl-CDPdiacylglycerolsn-glycerol-3-phosphate 3-phosphatidyltransferase, EC 2.7.8.5
   CDP-1,2-dianteisoheptadecanoylglycerol (14-methyl-hexadecanoyl, anteiso-C17) + Glycerol 3-phosphate => CMP + H+ + Phosphatidylglycerophosphate (14-methyl-hexadecanoyl, anteiso-C17)  (cytosol)
   Genes: SAG0061_RS119050 or WP_000976003.1

75. anteisoheptadecanoyl-Phosphatidylglycerophosphate phosphohydrolase, EC 3.1.3.27
   H2O + Phosphatidylglycerophosphate (14-methyl-hexadecanoyl, anteiso-C17) => Phosphatidylglycerol (14-methyl-hexadecanoyl, anteiso-C17) + phosphate  (cytosol)
   Genes: SAG0061_RS118405

76. anteisoheptadecanoyl-CDPdiacylglycerol-serine O-phosphatidyltransferase, EC 2.7.8.8
   CDP-1,2-dianteisoheptadecanoylglycerol (14-methyl-hexadecanoyl, anteiso-C17) + L-serine => CMP + H+ + Phosphatidylserine (14-methyl-hexadecanoyl, anteiso-C17)  (cytosol)

77. anteisoheptadecanoyl-phosphatidylserine decarboxylase, EC 4.1.1.65
   H+ + Phosphatidylserine (14-methyl-hexadecanoyl, anteiso-C17) => CO2 + Phosphatidylethanolamine (14-methyl-hexadecanoyl, anteiso-C17)  (cytosol)

78. anteisoheptadecanoyl-phosphatidic acid phosphatase, EC 3.1.3.4
   H2O + 1,2-dianteisoheptadecanoyl-sn-glycerol 3-phosphate (14-methyl-hexadecanoyl, anteiso-C17) => 1,2-Dianteisoheptadecanoyl-sn-glycerol + phosphate  (cytosol)

79. anteisoheptadecanoyl-UDP-glucosyltransferase (monoglucosyl)
   1,2-Dianteisoheptadecanoyl-sn-glycerol + UDPglucose <=> H+ + Monoglucosyl-1,2 dianteisoheptadecanoylglycerol + UDP  (cytosol)

80. anteisoheptadecanoyl-UDP-glucosyltransferase (diglucosyl)
   Monoglucosyl-1,2 dianteisoheptadecanoylglycerol + UDPglucose <=> Diglucosyl-1,2 dianteisoheptadecanoylglycerol + H+ + UDP  (cytosol)

81. anteisoheptadecanoyl-Diacylglycerol kinase, EC 2.7.1.107
   1,2-Dianteisoheptadecanoyl-sn-glycerol + ATP => ADP + H+ + 1,2-dianteisoheptadecanoyl-sn-glycerol 3-phosphate (14-methyl-hexadecanoyl, anteiso-C17)  (cytosol)
   Genes: SAG0061_RS116710 or WP_025194628.1 or WP_000833757.1 or WP_000744293.1

82. isotetradecanoyl-glycerol-3-phosphate O-acyltransferase, EC 2.3.1.15
   Glycerol 3-phosphate + H+ + fa1coa,Iso-C14:0 CoA Isotetradecanoyl-CoA => 1-isotetradecanoyl-sn-glycerol 3-phosphate (12-methyl-tridecanoyl, iso-C14) + CoA  (cytosol)
   Genes: WP_001021323.1 or (SAG0061_RS114125 and SAG0061_RS114945)

83. isotetradecanoyl-1-acylglycerol-3-phosphate O-acyltransferase, EC 2.3.1.51
   1-isotetradecanoyl-sn-glycerol 3-phosphate (12-methyl-tridecanoyl, iso-C14) + fa1coa,Iso-C14:0 CoA Isotetradecanoyl-CoA => CoA + H+ + 1,2-diisotetradecanoyl-sn-glycerol 3-phosphate (12-methyl-tridecanoyl, iso-C14)  (cytosol)
   Genes: SAG0061_RS112570

84. isotetradecanoyl-phosphatidate cytidylyltransferase, EC 2.7.7.41
   CTP + H+ + 1,2-diisotetradecanoyl-sn-glycerol 3-phosphate (12-methyl-tridecanoyl, iso-C14) => CDP-1,2-diisotetradecanoylglycerol (12-methyl-tridecanoyl, iso-C14) + Diphosphate  (cytosol)
   Genes: QOR44_RS09075 [WP_000664686.1] or SAG0061_RS113665

85. isotetradecanoyl-CDPdiacylglycerolsn-glycerol-3-phosphate 3-phosphatidyltransferase, EC 2.7.8.5
   CDP-1,2-diisotetradecanoylglycerol (12-methyl-tridecanoyl, iso-C14) + Glycerol 3-phosphate => CMP + H+ + Phosphatidylglycerophosphate (12-methyltridecanoyl, iso-C14)  (cytosol)
   Genes: SAG0061_RS119050 or WP_000976003.1

86. isotetradecanoyl-Phosphatidylglycerophosphate phosphohydrolase, EC 3.1.3.27
   H2O + Phosphatidylglycerophosphate (12-methyltridecanoyl, iso-C14) => Phosphatidylglycerol (12-methyltridecanoyl, iso-C14) + phosphate  (cytosol)
   Genes: SAG0061_RS118405

87. isopentadecanoyl-glycerol-3-phosphate O-acyltransferase, EC 2.3.1.15
   Glycerol 3-phosphate + H+ + fa3coa,Iso-C15:0 CoA Isopentadecanoyl-CoA => 1-isopentadecanoyl-sn-glycerol 3-phosphate (13-methyl-tetradecanoyl, iso-C15) + CoA  (cytosol)
   Genes: WP_001021323.1 or (SAG0061_RS114945 and SAG0061_RS114125)

88. isopentadecanoyl-1-acylglycerol-3-phosphate O-acyltransferase, EC 2.3.1.51
   1-isopentadecanoyl-sn-glycerol 3-phosphate (13-methyl-tetradecanoyl, iso-C15) + fa3coa,Iso-C15:0 CoA Isopentadecanoyl-CoA => CoA + H+ + 1,2-diisopentadecanoyl-sn-glycerol 3-phosphate (13-methyl-tetradecanoyl, iso-C15)  (cytosol)
   Genes: SAG0061_RS112570

89. isopentadecanoyl-phosphatidate cytidylyltransferase, EC 2.7.7.41
   CTP + H+ + 1,2-diisopentadecanoyl-sn-glycerol 3-phosphate (13-methyl-tetradecanoyl, iso-C15) => CDP-1,2-diisopentadecanoylglycerol (13-methyl-tetradecanoyl, iso-C15) + Diphosphate  (cytosol)
   Genes: QOR44_RS09075 [WP_000664686.1] or SAG0061_RS113665

90. isopentadecanoyl-CDPdiacylglycerolsn-glycerol-3-phosphate 3-phosphatidyltransferase, EC 2.7.8.5
   CDP-1,2-diisopentadecanoylglycerol (13-methyl-tetradecanoyl, iso-C15) + Glycerol 3-phosphate => CMP + H+ + Phosphatidylglycerophosphate (13-methyltetradecanoyl, iso-C15)  (cytosol)
   Genes: SAG0061_RS119050 or WP_000976003.1

91. isopentadecanoyl-Phosphatidylglycerophosphate phosphohydrolase, EC 3.1.3.27
   H2O + Phosphatidylglycerophosphate (13-methyltetradecanoyl, iso-C15) => Phosphatidylglycerol (13-methyltetradecanoyl, iso-C15) + phosphate  (cytosol)
   Genes: SAG0061_RS118405

92. isohexadecanoyl-glycerol-3-phosphate O-acyltransferase, EC 2.3.1.15
   Glycerol 3-phosphate + H+ + fa6coa,Iso-C16:0 CoA Isohexadecanoyl-CoA => 1-isohexadecanoyl-sn-glycerol 3-phosphate (14-methyl-pentadecanoyl, iso-C16) + CoA  (cytosol)
   Genes: WP_001021323.1 or (SAG0061_RS114125 and SAG0061_RS114945)

93. isohexadecanoyl-1-acylglycerol-3-phosphate O-acyltransferase, EC 2.3.1.51
   1-isohexadecanoyl-sn-glycerol 3-phosphate (14-methyl-pentadecanoyl, iso-C16) + fa6coa,Iso-C16:0 CoA Isohexadecanoyl-CoA => CoA + H+ + 1,2-diisohexadecanoyl-sn-glycerol 3-phosphate (14-methyl-pentadecanoyl, iso-C16)  (cytosol)
   Genes: SAG0061_RS112570

94. isohexadecanoyl-phosphatidate cytidylyltransferase, EC 2.7.7.41
   CTP + H+ + 1,2-diisohexadecanoyl-sn-glycerol 3-phosphate (14-methyl-pentadecanoyl, iso-C16) => CDP-1,2-diisohexadecanoylglycerol (14-methyl-pentadecanoyl, iso-C16) + Diphosphate  (cytosol)
   Genes: QOR44_RS09075 [WP_000664686.1] or SAG0061_RS113665

95. isohexadecanoyl-CDPdiacylglycerolsn-glycerol-3-phosphate 3-phosphatidyltransferase, EC 2.7.8.5
   CDP-1,2-diisohexadecanoylglycerol (14-methyl-pentadecanoyl, iso-C16) + Glycerol 3-phosphate => CMP + H+ + Phosphatidylglycerophosphate (14-methylpentadecanoyl, iso-C16)  (cytosol)
   Genes: SAG0061_RS119050 or WP_000976003.1

96. isohexadecanoyl-Phosphatidylglycerophosphate phosphohydrolase, EC 3.1.3.27
   H2O + Phosphatidylglycerophosphate (14-methylpentadecanoyl, iso-C16) => Phosphatidylglycerol (14-methylpentadecanoyl, iso-C16) + phosphate  (cytosol)
   Genes: SAG0061_RS118405

97. isoheptadecanoyl-glycerol-3-phosphate O-acyltransferase, EC 2.3.1.15
   Glycerol 3-phosphate + fa11coa, Iso-C17:0 CoA Isoheptadecanoyl-CoA => 1-isoheptadecanoyl-sn-glycerol 3-phosphate (15-methyl-hexadecanoyl, iso-C17) + CoA  (cytosol)
   Genes: WP_001021323.1 or (SAG0061_RS114945 and SAG0061_RS114125)

98. isoheptadecanoyl-1-acylglycerol-3-phosphate O-acyltransferase, EC 2.3.1.51
   1-isoheptadecanoyl-sn-glycerol 3-phosphate (15-methyl-hexadecanoyl, iso-C17) + fa11coa, Iso-C17:0 CoA Isoheptadecanoyl-CoA => CoA + 1,2-diisoheptadecanoyl-sn-glycerol 3-phosphate (15-methyl-hexadecanoyl, iso-C17)  (cytosol)
   Genes: SAG0061_RS112570

99. isoheptadecanoyl-phosphatidate cytidylyltransferase, EC 2.7.7.41
   CTP + H+ + 1,2-diisoheptadecanoyl-sn-glycerol 3-phosphate (15-methyl-hexadecanoyl, iso-C17) => CDP-1,2-diisoheptadecanoylglycerol (15-methyl-hexadecanoyl, iso-C17) + Diphosphate  (cytosol)
   Genes: SAG0061_RS113665 or QOR44_RS09075 [WP_000664686.1]

100. isoheptadecanoyl-CDPdiacylglycerolsn-glycerol-3-phosphate 3-phosphatidyltransferase, EC 2.7.8.5
   CDP-1,2-diisoheptadecanoylglycerol (15-methyl-hexadecanoyl, iso-C17) + Glycerol 3-phosphate => CMP + H+ + Phosphatidylglycerophosphate (15-methyl-hexadecanoyl, iso-C17)  (cytosol)
   Genes: WP_000976003.1 or SAG0061_RS119050

101. isoheptadecanoyl-Phosphatidylglycerophosphate phosphohydrolase, EC 3.1.3.27
   H2O + Phosphatidylglycerophosphate (15-methyl-hexadecanoyl, iso-C17) => Phosphatidylglycerol (15-methyl-hexadecanoyl, iso-C17) + phosphate  (cytosol)
   Genes: SAG0061_RS118405

102. isoheptadecanoyl-CDPdiacylglycerol-serine O-phosphatidyltransferase, EC 2.7.8.8
   CDP-1,2-diisoheptadecanoylglycerol (15-methyl-hexadecanoyl, iso-C17) + L-serine => CMP + H+ + Phosphatidylserine (15-methyl-hexadecanoyl, iso-C17)  (cytosol)

103. isoheptadecanoyl-phosphatidylserine decarboxylase, EC 4.1.1.65
   H+ + Phosphatidylserine (15-methyl-hexadecanoyl, iso-C17) => CO2 + Phosphatidylethanolamine (15-methyl-hexadecanoyl, iso-C17)  (cytosol)

104. isoheptadecanoyl-phosphatidic acid phosphatase, EC 3.1.3.4
   H2O + 1,2-diisoheptadecanoyl-sn-glycerol 3-phosphate (15-methyl-hexadecanoyl, iso-C17) => 1,2-Diisoheptadecanoyl-sn-glycerol + phosphate  (cytosol)

105. isoheptadecanoyl-Diacylglycerol kinase, EC 2.7.1.107
   1,2-Diisoheptadecanoyl-sn-glycerol + ATP => ADP + H+ + 1,2-diisoheptadecanoyl-sn-glycerol 3-phosphate (15-methyl-hexadecanoyl, iso-C17)  (cytosol)
   Genes: SAG0061_RS116710 or WP_000833757.1 or WP_025194628.1 or WP_000744293.1

106. glycerol-3-phosphate cytidylyltransferase, EC 2.7.7.39
   CTP + Glycerol 3-phosphate + H+ => CDPglycerol + Diphosphate  (cytosol)

107. Glycerol-3-Phosphate Dehydrogenase (NAD), EC 1.1.1.94
   Glycerol 3-phosphate + NAD+ <=> Dihydroxyacetone phosphate + H+ + NADH  (cytosol)
   Genes: SAG0061_RS115010 or SAG0061_RS115010

108. glycerol-3-phosphate dehydrogenase (NADP), EC 1.1.1.94
   Glycerol 3-phosphate + NADP+ => Dihydroxyacetone phosphate + H+ + NADPH  (cytosol)
   Genes: SAG0061_RS115010 or SAG0061_RS115010

109. glycerol 3 phosphate oxidase, EC 1.1.3.21
   Glycerol 3-phosphate + O2 => Dihydroxyacetone phosphate + Hydrogen peroxide  (cytosol)
   Genes: SAG0061_RS119755 or glpO [WP_000396084.1]

110. apolipoprotein N acyl transferase, EC 2.3.1.-
   Acetyl-CoA + H2O + 2,3,4,5-Tetrahydrodipicolinate <=> N Acetyl L 2 amino 6 oxopimelate + CoA  (cytosol)
   Genes: 1154812.3.1408.peg

111. Choline dehydrogenase (NADP)
   Choline + NADP+ <=> betaine aldehyde + H+ + NADPH  (cytosol)
   Genes: SAG0061_RS121390 or SAG0061_RS114785 or QOR44_RS07990 [WP_001200719.1] or SAG0061_RS114790

112. Choline Kinase, EC 2.7.1.32
   ATP + Choline => ADP + choline phosphate(1-) + H+  (cytosol)
   Genes: SAG0061_RS117535 or WP_000659719.1

113. CTP:D-fructose-6-phosphate 1-phosphotransferase
   CTP + D-Fructose 6-phosphate <=> CDP + D-Fructose 1,6-bisphosphate + H+  (cytosol)
   Genes: SAG0061_RS113485

114. diacylglycerol kinase (n-C12:0), EC 2.7.1.107
   1,2-Diacyl-sn-glycerol (didodecanoyl, n-C12:0) + ATP => ADP + H+ + 1,2-didodecanoyl-sn-glycerol 3-phosphate  (cytosol)
   Genes: WP_000833757.1 or WP_025194628.1 or WP_000744293.1 or SAG0061_RS116710

115. diacylglycerol kinase (n-C14:0), EC 2.7.1.107
   1,2-Diacyl-sn-glycerol (ditetradecanoyl, n-C14:0) + ATP => ADP + H+ + 1,2-ditetradecanoyl-sn-glycerol 3-phosphate  (cytosol)
   Genes: SAG0061_RS116710 or WP_025194628.1 or WP_000833757.1 or WP_000744293.1

116. diacylglycerol kinase (n-C14:1), EC 2.7.1.107
   1,2-Diacyl-sn-glycerol (ditetradec-7-enoyl, n-C14:1) + ATP => ADP + H+ + 1,2-ditetradec-7-enoyl-sn-glycerol 3-phosphate  (cytosol)
   Genes: WP_000744293.1 or WP_025194628.1 or WP_000833757.1 or SAG0061_RS116710

117. diacylglycerol kinase (n-C16:0), EC 2.7.1.107
   1,2-Diacyl-sn-glycerol (dihexadecanoyl, n-C16:0) + ATP => ADP + H+ + 1,2-dihexadecanoyl-sn-glycerol 3-phosphate  (cytosol)
   Genes: WP_000833757.1 or WP_025194628.1 or WP_000744293.1 or SAG0061_RS116710

118. diacylglycerol kinase (n-C16:1), EC 2.7.1.107
   1,2-Diacyl-sn-glycerol (dihexadec-9-enoyl, n-C16:1) + ATP => ADP + H+ + 1,2-dihexadec-9-enoyl-sn-glycerol 3-phosphate  (cytosol)
   Genes: WP_000744293.1 or WP_025194628.1 or WP_000833757.1 or SAG0061_RS116710

119. diacylglycerol kinase (n-C18:1), EC 2.7.1.107
   1,2-Diacyl-sn-glycerol (dioctadec-11-enoyl, n-C18:1) + ATP => ADP + H+ + 1,2-dioctadec-11-enoyl-sn-glycerol 3-phosphate  (cytosol)
   Genes: WP_000833757.1 or WP_025194628.1 or WP_000744293.1 or SAG0061_RS116710

120. Ethanolamine-Phosphate Cytidylyltransferase, EC 2.7.7.14
   (2-Aminoethyl)phosphonate + CTP + H+ => CMP-2-aminoethylphosphonate + Diphosphate  (cytosol)
   Genes: SAG0061_RS118160

121. anteisopentadecanoyl-Diacylglycerol kinase, EC 2.7.1.107
   1,2-Dianteisopentadecanoyl-sn-glycerol + ATP => ADP + H+ + 1,2-dianteisopentadecanoyl-sn-glycerol 3-phosphate (12-methyl-tetradecanoyl, anteiso-C15)  (cytosol)
   Genes: WP_000744293.1 or WP_000833757.1 or WP_025194628.1 or SAG0061_RS116710

122. isohexadecanoyl-Diacylglycerol kinase, EC 2.7.1.107
   1,2-Diisohexadecanoyl-sn-glycerol + ATP => ADP + H+ + 1,2-diisohexadecanoyl-sn-glycerol 3-phosphate (14-methyl-pentadecanoyl, iso-C16)  (cytosol)
   Genes: WP_000833757.1 or WP_025194628.1 or WP_000744293.1 or SAG0061_RS116710

123. isopentadecanoyl-Diacylglycerol kinase, EC 2.7.1.107
   1,2-Diisopentadecanoyl-sn-glycerol + ATP => ADP + H+ + 1,2-diisopentadecanoyl-sn-glycerol 3-phosphate (13-methyl-tetradecanoyl, iso-C15)  (cytosol)
   Genes: WP_025194628.1 or WP_000833757.1 or WP_000744293.1 or SAG0061_RS116710

124. isotetradecanoyl-Diacylglycerol kinase, EC 2.7.1.107
   1,2-Diisotetradecanoyl-sn-glycerol + ATP => ADP + H+ + 1,2-diisotetradecanoyl-sn-glycerol 3-phosphate (12-methyl-tridecanoyl, iso-C14)  (cytosol)
   Genes: WP_025194628.1 or WP_000833757.1 or WP_000744293.1 or SAG0061_RS116710

125. Lysolecithin 2,3-acylmutase
   2-Acyl-Sn-Glycero-3-Phosphocholine <=> lysophosphatidylcholine  (cytosol)
   Genes: glmM [WP_000521427.1] or SAG0061_RS113090

126. CTP:N-methylethanolamine-phosphate cytidylyltransferase
   N-methylethanolaminium phosphate(1-) + CTP + H+ <=> CDP-N-methylethanolamine + Diphosphate  (cytosol)
   Genes: SAG0061_RS117070 or WP_001865311.1

127. Phosphoethanolamine Cytidyltransferase, EC 2.7.7.14
   CTP + O-phosphonatoethanaminium(1-) + H+ => CDP-ethanolamine(1-) + Diphosphate  (cytosol)
   Genes: SAG0061_RS118160

128. Alkyl Acylglycerol Phosphoethanolamine Transferase
   1-alkyl 2-acylglycerol + CDP-ethanolamine(1-) + H+ => 1-alkyl 2-acylglycerol 3-phosphoethanolamine + CMP + H2O  (cytosol)
   Genes: mraY [WP_000480020.1] or SAG0061_RS119825

Genes: SAG0061_RS115310, WP_001045399.1, SAG0061_RS112570, mraY, SAG0061_RS119825, 1154812.3.1408.peg, SAG0061_RS121390, SAG0061_RS114785, QOR44_RS07990, SAG0061_RS114790, SAG0061_RS117535, WP_000659719.1, SAG0061_RS120865, SAG0061_RS113485, WP_000833757.1, WP_025194628.1, WP_000744293.1, SAG0061_RS116710, SAG0061_RS113665, QOR44_RS09075, SAG0061_RS118160, WP_001021323.1, SAG0061_RS114945, SAG0061_RS114125, SAG0061_RS115010, SAG0061_RS119755, glpO, QOR44_RS01865, SAG0061_RS120040, QOR44_RS09470, SAG0061_RS116575, glpK, SAG0061_RS119750, glmM, SAG0061_RS113090, SAG0061_RS117070, WP_001865311.1, SAG0061_RS118405, SAG0061_RS119050, WP_000976003.1

Subsystem: Glycerophospholipid metabolism